Amino acids and related molecules in an organism or community that the file does not name
Subsystem of SRR9222249.asm1 (Gibbons-Lab/2021_microbiome_course_data), a genome-scale metabolic model of an organism or community that the file does not name. It holds 19 reactions and 14 genes.
The model file names no subsystems; reactions are grouped by the subsystem or pathway that their identifiers have in BiGG, VMH, KEGG or MetaCyc, so a group may be only a fragment of its pathway.

- Acetyl-CoA + H2O + 2,3,4,5-Tetrahydrodipicolinate ⇌ N Acetyl L 2 amino 6 oxopimelate + CoA in the cytosol. Tetrahydrodipicolinate acetyltransferase (EC 2.3.1.-, 2.3.1.89), encoded by k141_22_275. Rhea 13085, 13086; KEGG R04364; MetaNetX MNXR95864.
- N Acetyl L 2 amino 6 oxopimelate + L-Glutamate → N6 Acetyl LL 2 6 diaminopimelate + 2-Oxoglutarate in the cytosol. Acetyl L L diaminopimelate aminotransferase, encoded by k141_96_191. MetaNetX MNXR95903.
- N6 Acetyl LL 2 6 diaminopimelate + H2O ⇌ LL-2,6-Diaminoheptanedioate + Acetate in the cytosol. N6 acetyl LL 2 6 diaminoheptanedioate amidohydrolase, no gene assigned. MetaNetX MNXR95477.
- L-Glutamate + 3-(Imidazol-4-yl)-2-oxopropyl phosphate ⇌ 2-Oxoglutarate + L-Histidinol phosphate in the cytosol. Histidinol phosphate transaminase (EC 2.6.1.9), encoded by k141_98_388. Rhea 23744, 23745; KEGG R03243; MetaNetX MNXR95852.
- 2-Oxoglutarate + L Ornithine → L-Glutamate 5-semialdehyde + L-Glutamate in the cytosol. Ornithine transaminase (EC 2.6.1.13), encoded by k141_17_44. Rhea 25160, 25161; KEGG R00667; MetaNetX MNXR102220.
- L-Arginine + H2O → L Ornithine + Urea in the cytosol. Arginase (EC 3.5.3.1), encoded by k141_17_43. Rhea 20569, 20570; KEGG R00551; MetaNetX MNXR95945.
- (R)-2,3-Dihydroxy-3-methylpentanoate → R 2 Oxo 3 methylpentanoate + H2O in the cytosol. Dihydroxy acid dehydratase  2 3 dihydroxy 3 methylpentanoate, encoded by k141_22_70. MetaNetX MNXR97360.
- H2O + L-Isoleucine + NAD+ ⇌ R 2 Oxo 3 methylpentanoate + H+ + NADH + Ammonium in the cytosol. Isoleucine dehydrogenase (EC 1.4.1.20, 1.4.1.9), no gene assigned. MetaNetX MNXR100816.
- L-Glutamine + 5-[(5-phospho-1-deoxyribulos-1-ylamino)methylideneamino]-1-(5-phosphoribosyl)imidazole-4-carboxamide → 5-Amino-1-(5-Phospho-D-ribosyl)imidazole-4-carboxamide + D-erythro-1-(Imidazol-4-yl)glycerol 3-phosphate + L-Glutamate + H+ in the cytosol. Imidazole glycerol 3 phosphate synthase (EC 2.4.2.-, 4.1.3.-), encoded by k141_22_126. Rhea 24793, 24794; KEGG R04558; MetaNetX MNXR100811.
- D-erythro-1-(Imidazol-4-yl)glycerol 3-phosphate → H2O + 3-(Imidazol-4-yl)-2-oxopropyl phosphate in the cytosol. Imidazoleglycerol phosphate dehydratase (EC 4.2.1.19), encoded by k141_98_387. Rhea 11040, 11041; KEGG R03457; MetaNetX MNXR100813.
- 4-Imidazolone-5-propanoate + H2O → N-Formimidoyl-L-glutamate in the cytosol. Imidazolonepropionase (EC 3.5.2.7), encoded by k141_36_150. Rhea 23660, 23661; KEGG R02288; MetaNetX MNXR100896.
- L Methionine S oxide + Reduced thioredoxin → H2O + L-Methionine + Oxidized thioredoxin in the cytosol. L methionine S oxide reductase  trdrd (EC 1.8.4.13, 1.8.4.14), encoded by k141_22_104. KEGG R02025; MetaNetX MNXR101484.
- Hydrogen peroxide + L-Methionine → H2O + L methionine R oxide in the cytosol. L methionine R oxide  H2O2, encoded by k141_22_104. MetaNetX MNXR101486.
- L methionine R oxide + Reduced thioredoxin → H2O + L-Methionine + Oxidized thioredoxin in the cytosol. L methionine R oxide reductase  trdrd, encoded by k141_22_104. MetaNetX MNXR101485.
- H2O + 1-(5-Phosphoribosyl)-AMP → 1-(5-Phosphoribosyl)-5-[(5-phosphoribosylamino)methylideneamino]imidazole-4-carboxamide in the cytosol. Phosphoribosyl AMP cyclohydrolase (EC 3.5.4.19), encoded by k141_22_125. Rhea 20049, 20050; KEGG R04037; MetaNetX MNXR103154.
- H2O + S-Ribosyl-L-homocysteine → L-Homocysteine + D-Ribose in the cytosol. 5 deoxyribos 5 ylhomocysteinase (EC 4.4.1.21), no gene assigned. MetaNetX MNXR104027.
- Methanethiol + O-Succinyl-L-homoserine → H+ + L-Methionine + Succinate in the cytosol. O succinylhomoserine lyase  methanethiol (EC 4.2.99.9), encoded by k141_74_99. MetaNetX MNXR104383.
- L-Cysteine + H2O → Hydrogen sulfide + Ammonium + Pyruvate in the cytosol. Tryptophanase  L cysteine (EC 4.4.1.1, 4.4.1.28, 4.4.1.8), encoded by k141_75_30. Rhea 24931, 24932; KEGG R00782; MetaNetX MNXR96994.
- 2-keto-4-methylthiobutyrate + L-Aspartate → L-Methionine + Oxaloacetate in the cytosol. 2 keto 4 methylthiobutyrate transamination, encoded by k141_71_20. MetaNetX MNXR105129.